One subsystem of Serinicoccus-marinus (paromita98/RECONSTRUCTION-OF-GENOME-SCALE-METABOLIC-MODEL), a genome-scale metabolic model of Serinicoccus marinus: 3 reactions and 3 genes.

- L-Histidine => NH3 + Urocanate in the cytosol. L-histidine ammonia-lyase (urocanate-forming) (EC 4.3.1.3), encoded by NZ_CP043808_1_3081858_3080299.
- H2O + Urocanate => H+ + 4-Imidazolone-5-propanoate in the cytosol. 4,5-Dihydro-4-oxo-5-imidazolepropanoate hydro-lyase (EC 4.2.1.49), encoded by NZ_CP043808_1_3080200_3078551.
- H2O + H+ + 4-Imidazolone-5-propanoate => N-Formimino-L-glutamate in the cytosol. 4-imidazolone-5-propanoate amidohydrolase (EC 3.5.2.7), encoded by NZ_CP043808_1_3072871_3071678.

Subsystem: L-histidine degradation I